One subsystem of Gut microbiome atlas model msp_0044, a genome-scale metabolic model of Hungatella hathewayi 1 (metagenomic species pangenome msp_0044): 11 reactions.
The model file names no subsystems; reactions are grouped by the subsystem or pathway that their identifiers have in BiGG, VMH, KEGG or MetaCyc, so a group may be only a fragment of its pathway.

1. butyraldehyde:NAD+ oxidoreductase (CoA-acetylating), EC 1.2.1.10, 1.2.1.57
   NAD + CoA + Butanal => NADH + H+ + Butyryl-CoA  (cytosol)

2. Butanoyl-CoA:orthophosphate butanoyltransferase, EC 2.3.1.19
   Phosphate + H+ + Butyryl-CoA <=> CoA + Butanoylphosphate  (cytosol)

3. ATP:butyrate 1-phosphotransferase, EC 2.7.2.7
   ADP + Butanoylphosphate => ATP + H+ + Butyrate  (cytosol)

4. Acetoin:NAD+ oxidoreductase, EC 1.1.1.5, 1.1.1.4
   NADH + H+ + DTYL => NAD + ACTN  (cytosol)

5. (S,S)-Butane-2,3-diol:NAD+ oxidoreductase, EC 1.1.1.76
   NADH + H+ + ACTN => NAD + (S,S)-2,3-Butanediol  (cytosol)

6. rxn02527, EC 1.1.1.-
   NADH + H+ + Butanal => NAD + n-Butanol  (cytosol)

7. rxn02528, EC 1.1.1.-
   NADPH + H+ + Butanal <=> NADP + n-Butanol  (cytosol)

8. rxn02768, EC 4.2.1.-
   H2O + Glutaconyl-1-CoA <=> 2-Hydroxyglutaryl-CoA  (cytosol)

9. (E)-Glutaconate CoA-transferase, EC 2.8.3.12
   Acetyl-CoA + 2-Hydroxyglutarate <=> Acetate + 2-Hydroxyglutaryl-CoA  (cytosol)

10. acetyl-CoA: 4-hydroxybutanoate CoA transferase, EC 2.8.3.-
   Acetyl-CoA + 4-Hydroxybutanoate <=> Acetate + 4-Hydroxybutyryl-CoA  (cytosol)

11. 3-Butyn-1-al:NAD+ oxidoreductase, EC 1.2.1.3
   H2O + NAD + 3-Butyn-1-al => NADH + 2 H+ + 3-Butynoate  (cytosol)

Subsystem: Butanoate metabolism